Pathway: Degradation of aromatic compounds - Natronoglycomyces albus
KEGG pathway nav01220
Organism: Natronoglycomyces albus (Prokaryotes > Bacteria > Actinomycetota > Natronoglycomyces)
The steps and any description are KEGG's general ones. This genome's genes are matched to them by orthology.
Class: Pathway map

Microorganisms are known to be capable of degrading diverse chemical substances including man-made chemicals in the environment that are mostly aromatic compounds. This diagram illustrates combination patterns of reaction modules for biodegradation of aromatic compounds, consisting of three main types of ring dihydroxylation modules, followed by meta- or ortho-cleavage modules, together with an optional preprocessing module for converting methyl group to carboxyl group on the aromatic ring.

Reactions
trans-Cinnamate => cis-3-(3-Carboxyethenyl)-3,5-cyclohexadiene-1,2-diol. trans-Cinnamate + Oxygen + NADH + H+ <=> cis-3-(3-Carboxyethenyl)-3,5-cyclohexadiene-1,2-diol + NAD+ (R06783, EC 1.14.12.19). Catalysed by 3-phenylpropionate/trans-cinnamate dioxygenase ferredoxin component: JQS30_08450.
2-Oxo-2,3-dihydrofuran-5-acetate => 3-Oxoadipate. 2-Oxo-2,3-dihydrofuran-5-acetate + H2O <=> 3-Oxoadipate (R02991, EC 3.1.1.24). Catalysed by 3-oxoadipate enol-lactonase: JQS30_14075.
Phenol => 4-Hydroxybenzoate. 4-Hydroxybenzoate <=> Phenol + CO2 (R01238, EC 4.1.1.61). Catalysed by flavin prenyltransferase: JQS30_02510.
Adipate semialdehyde => Adipate. Adipate semialdehyde + NADP+ + H2O <=> Adipate + NADPH + H+ (R05099, EC 1.2.1.4). Catalysed by NADP-dependent aldehyde dehydrogenase: JQS30_15595.
Phenylpropanoate => cis-3-(Carboxy-ethyl)-3,5-cyclo-hexadiene-1,2-diol. Phenylpropanoate + Oxygen + NADH + H+ <=> cis-3-(Carboxy-ethyl)-3,5-cyclo-hexadiene-1,2-diol + NAD+ (R06782, EC 1.14.12.19). Catalysed by 3-phenylpropionate/trans-cinnamate dioxygenase ferredoxin component: JQS30_08450.
